Glyoxylate Metabolism in Staphylococcus epidermidis ATCC 12228
Subsystem of EMBL GEMs Staphylococcus epidermidis ATCC 12228, a genome-scale metabolic model of Staphylococcus epidermidis ATCC 12228. It holds 3 reactions and 4 genes.
The model file names no subsystems; reactions are grouped by the subsystem or pathway that their identifiers have in BiGG, VMH, KEGG or MetaCyc, so a group may be only a fragment of its pathway.

reaction | equation | compartment | EC | gene rule | PMID
GLYCK: Glycerate kinase | ATP + (R)-Glycerate → 3-Phospho-D-glycerate + ADP + H+ | cytosol | 2.7.1.31 | NP_764079.1 or NP_765554.1 | -
GLYCLTDx: Glycolate dehydrogenase (NAD) | Glyoxylate + H+ + Nicotinamide adenine dinucleotide - reduced → Glycolate + Nicotinamide adenine dinucleotide | cytosol | 1.1.1.79 | NP_764177.1 or NP_765101.1 | -
GLYCLTDy: Glycolate dehydrogenase (NADP) | Glyoxylate + H+ + Nicotinamide adenine dinucleotide phosphate - reduced → Glycolate + Nicotinamide adenine dinucleotide phosphate | cytosol | 1.1.1.79 | NP_764177.1 or NP_765101.1 | -

Genes: NP_764079.1, NP_765554.1, NP_764177.1, NP_765101.1